Cardiolipin Biosynthesis CL(i-13:0/i-15:0/a-15:0/a-25:0) (SMP0057903, PW058828)

Organism: Homo sapiens
Category: Metabolite Pathway / Disease

Summary:
Cardiolipin (CL) is an important component of the inner mitochondrial membrane where it constitutes about 20% of the total lipid composition. It is essential for the optimal function of numerous enzymes that are involved in mitochondrial energy metabolism. (Wikipedia) Cardiolipin biosynthesis occurs mainly in the mitochondria, but there also exists an alternative synthesis route for CDP-diacylglycerol that takes place in the endoplasmic reticulum. This second route may supplement this pathway. All membrane-localized enzymes are coloured dark green in the image. First, dihydroxyacetone phosphate (or glycerone phosphate) from glycolysis is used by the cytosolic enzyme glycerol-3-phosphate dehydrogenase [NAD(+)] to synthesize sn-glycerol 3-phosphate. Second, the mitochondrial outer membrane enzyme glycerol-3-phosphate acyltransferase esterifies an acyl-group to the sn-1 position of sn-glycerol 3-phosphate to form 1-acyl-sn-glycerol 3-phosphate (lysophosphatidic acid or LPA). Third, the enzyme 1-acyl-sn-glycerol-3-phosphate acyltransferase converts LPA into phosphatidic acid (PA or 1,2-diacyl-sn-glycerol 3-phosphate) by esterifying an acyl-group to the sn-2 position of the glycerol backbone. PA is then transferred to the inner mitochondrial membrane to continue cardiolipin synthesis. Fourth, magnesium-dependent phosphatidate cytidylyltransferase catalyzes the conversion of PA into CDP-diacylglycerol. Fifth, CDP-diacylglycerol--glycerol-3-phosphate 3-phosphatidyltransferase synthesizes phosphatidylglycerophosphate (PGP). Sixth, phosphatidylglycerophosphatase and protein-tyrosine phosphatase dephosphorylates PGP to form phosphatidylglycerol (PG). Last, cardiolipin synthase catalyzes the synthesis of cardiolipin by transferring a phosphatidyl group from a second CDP-diacylglycerol to PG. It requires a divalent metal cation cofactor. Newly synthesized cardiolipins undergo remodeling, a process carried out by the enzyme tafazzin. A mutated tafazzin gene disrupts this post-synthetic remodeling and causes Barth syndrome (BTHS), an X-linked human disease (PMID: 16973164). BTHS patients seem to lack acyl specificity and consequently, many potential cardiolipin species can exist (PMID: 16226238).

Proteins:
Phosphatidate cytidylyltransferase 2 (CDS2, O95674); Cardiolipin synthase (CRLS1, Q9UJA2); CDP-diacylglycerol--glycerol-3-phosphate 3-phosphatidyltransferase, mitochondrial (PGS1, Q32NB8); Glycerol-3-phosphate acyltransferase 1, mitochondrial (GPAM, Q9HCL2); Glycerol-3-phosphate dehydrogenase [NAD(+)], cytoplasmic (GPD1, P21695); Phosphatidylglycerophosphatase and protein-tyrosine phosphatase 1 (PTPMT1, Q8WUK0); 1-acyl-sn-glycerol-3-phosphate acyltransferase epsilon (AGPAT5, Q9NUQ2)

Metabolites:
CDP-DG(a-15:0/a-25:0); CDP-DG(i-13:0/i-15:0); CL(i-13:0/i-15:0/a-15:0/a-25:0); Coenzyme A; Cytidine monophosphate; Cytidine triphosphate; Dihydroxyacetone phosphate; Glycerol 3-phosphate; Hydrogen Ion; Isopentadecanoyl-CoA; Isotridecanoyl-CoA; LPA(i-13:0/0:0); NAD; NADH; PA(i-13:0/i-15:0); PG(i-13:0/i-15:0); PGP(i-13:0/i-15:0); Phosphate; Pyrophosphate; Water

Reactions and transport:
1. NADH + Dihydroxyacetone phosphate + Hydrogen Ion => NAD + Glycerol 3-phosphate; enzyme: Glycerol-3-phosphate dehydrogenase [NAD(+)], cytoplasmic (GPD1)
2. Isotridecanoyl-CoA + Glycerol 3-phosphate => Coenzyme A + LPA(i-13:0/0:0); enzyme: Glycerol-3-phosphate acyltransferase 1, mitochondrial (GPAM)
3. LPA(i-13:0/0:0) + Isopentadecanoyl-CoA => Coenzyme A + PA(i-13:0/i-15:0); enzyme: 1-acyl-sn-glycerol-3-phosphate acyltransferase epsilon (AGPAT5)
4. PA(i-13:0/i-15:0) + Cytidine triphosphate => CDP-DG(i-13:0/i-15:0) + Pyrophosphate; enzyme: Phosphatidate cytidylyltransferase 2 (CDS2); EC 2.7.7.41
5. CDP-DG(i-13:0/i-15:0) + Glycerol 3-phosphate => Cytidine monophosphate + PGP(i-13:0/i-15:0); enzyme: CDP-diacylglycerol--glycerol-3-phosphate 3-phosphatidyltransferase, mitochondrial (PGS1); EC 2.7.8.5
6. Water + PGP(i-13:0/i-15:0) => PG(i-13:0/i-15:0) + Phosphate; enzyme: Phosphatidylglycerophosphatase and protein-tyrosine phosphatase 1 (PTPMT1)
7. CDP-DG(a-15:0/a-25:0) + PG(i-13:0/i-15:0) => Cytidine monophosphate + CL(i-13:0/i-15:0/a-15:0/a-25:0); enzyme: Cardiolipin synthase (CRLS1)

Linked pathways:
Glycolysis via Dihydroxyacetone phosphate

References:
PMID 16678169, PMID 21173190, PMID 22409430, PMID 18238778, PMID 16460752, PMID 24549054, PMID 7772607, PMID 14702039, PMID 17974005